Path2Models BMID000000141324: Tryptophan metabolism
Organism: Salmonella paratyphi A (strain AKU_12601)
8 reactions and 9 genes.
The model assigns no subsystems; reactions are grouped by the KEGG pathway of their KEGG reaction, so a group may be only a fragment of its pathway. Arrows are two-way because the pipeline did not curate directions.

reaction | equation | compartment | EC | gene rule | PMID
MNXR1863_i: (S)-3-Hydroxybutanoyl-CoA hydro-lyase | H2O + crotonoyl-CoA(4-) <-> (S)-3-hydroxybutanoyl-CoA(4-) | intracellular | 4.2.1.-, 4.2.1.116, 4.2.1.17, 4.2.1.55 | SSPA0440 or SSPA3560 | -
MNXR2899_i: (S)-3-Hydroxybutanoyl-CoA:NAD+ oxidoreductase | H(+) + NADH(2-) + acetoacetyl-CoA(4-) <-> (S)-3-hydroxybutanoyl-CoA(4-) + NAD(+) | intracellular | 1.1.1.157, 1.1.1.211, 1.1.1.35 | SSPA0440 or SSPA3560 | -
MNXR103_i: 2-oxoadipate dehydrogenase complex | CoA + 2-oxoadipate(2-) + NAD(+) <-> NADH(2-) + CO(2) + glutaryl-CoA(5-) | intracellular | 1.2.1.52, 1.2.4.2, 1.8.1.4, 2.3.1.61 | SSPA1869 | -
MNXR3106_i: 3-(indol-3-yl)pyruvate carboxy-lyase [(2-indol-3-yl)acetaldehyde-forming] | H(+) + 3-(indol-3-yl)pyruvate <-> CO(2) + indole-3-acetaldehyde | intracellular | 4.1.1.43, 4.1.1.74 | SSPA0422 | -
MNXR341_i: Acetyl-CoA:acetyl-CoA C-acetyltransferase | CoA + acetoacetyl-CoA(4-) <-> 2 acetyl-CoA(4-) | intracellular | 2.3.1.16, 2.3.1.9 | SSPA2689 | -
MNXR46091_i: R02670 | 2 H(+) + 2 hydrogen peroxide + 2 superoxide + Cinnavalininate <-> 2 3-hydroxyanthranilate + 4 dioxygen | intracellular | 1.11.1.21, 1.11.1.6 | SSPA1417 or SSPA3678 | -
MNXR4558_i: R04293 | H2O + quinolinate(2-) <-> cis,cis-2-amino-3-(3-oxoprop-1-enyl)but-2-enedioate | intracellular | - | - | -
MNXR32513_i: L-Tryptophan:2-oxoglutarate aminotransferase | 2-oxoglutarate + L-tryptophan zwitterion <-> 3-(indol-3-yl)pyruvate + L-glutamate | intracellular | 2.6.1.27 | MetaCyc_GH9O_2512_MONOMER or MetaCyc_GH9O_5222_MONOMER | -

Genes: SSPA0440, SSPA3560, SSPA2689, SSPA1417, SSPA3678, SSPA0422, SSPA1869, MetaCyc_GH9O_2512_MONOMER, MetaCyc_GH9O_5222_MONOMER